Pathway: Sulfur relay system - Streptococcus suis T15
KEGG pathway ssui04122
Organism: Streptococcus suis T15 (Prokaryotes > Bacteria > Bacilli > Streptococcus)
Genes are placed on KEGG's reference pathway by orthology. The organism may not use every step.
Class: Genetic Information Processing > Folding, sorting and degradation

## Interactions and regulation (reference wiring, genes placed by orthology)
- iscS/T15_1179 [iscS] activates thiI.

## Genes
- iscS (T15_0875): cysteine sulfinate desulfinase/cysteine desulfurase [K04487; EC 2.8.1.7]
- T15_1179: aminotransferase class V [K04487; EC 2.8.1.7]
- mnmA (T15_2219): tRNA-specific 2-thiouridylase MnmA [K00566; EC 2.8.1.13]
- thiI (T15_1178): thiamine biosynthesis protein [K03151; EC 2.8.1.4]
